filtered-Reactions.tbl (DriesClose/Validation-PaRMMoSaHN): D-arabinose degradation V
Organism: an organism or community that the file does not name
27 reactions and 7 genes.

1. Glycerol:NAD+ oxidoreductase, EC 1.1.1.1
   NAD + Glycerol ⇌ H+ + NADH + D-Glyceraldehyde  (cytosol)
   Genes: OCPOBL_06535 or OCPOBL_15640 or OCPOBL_23490
   KEGG R01036; MetaNetX MNXR95709

2. Glycerol:NADP+ oxidoreductase, EC 1.1.1.2
   NADP + Glycerol ⇌ H+ + NADPH + D-Glyceraldehyde  (cytosol)
   Genes: OCPOBL_02805 or OCPOBL_23490
   KEGG R01041; MetaNetX MNXR95711

3. Xylitol:NADP+ oxidoreductase, EC 1.1.1.21, 1.1.1.139
   NADP + Xylitol ⇌ H+ + NADPH + Xylose  (cytosol)
   Genes: OCPOBL_23490
   KEGG R01431; MetaNetX MNXR105261

4. ATP:D-ribulose 5-phosphotransferase, EC 2.7.1.16
   ATP + D-Ribulose → H+ + ADP + D-Ribulose5-phosphate  (cytosol)
   Genes: OCPOBL_10230 or OCPOBL_28450
   KEGG R01526; MetaNetX MNXR103432

5. L-Arabitol:NAD+ 1-oxidoreductase, EC 1.1.1.21, 1.1.1.139
   NAD + L-Lyxitol ⇌ H+ + NADH + L-Arabinose  (cytosol)
   Genes: OCPOBL_23490
   KEGG R01758; MetaNetX MNXR107157

6. L-Arabitol:NADP+ 1-oxidoreductase, EC 1.1.1.21, 1.1.1.139
   NADP + L-Lyxitol ⇌ H+ + NADPH + L-Arabinose  (cytosol)
   Genes: OCPOBL_23490
   KEGG R01759; MetaNetX MNXR107158

7. D-Glucitol:NADP+ 1-oxidoreductase, EC 1.1.1.21, 1.1.1.139
   NADP + Sorbitol ⇌ H+ + D-Glucose + NADPH  (cytosol)
   Genes: OCPOBL_23490

8. Propane-1,2-diol:NAD+ 1-oxidoreductase, EC 1.1.1.21, 1.1.1.139
   NADP + 1,2-Propanediol ⇌ H+ + NADPH + Lactaldehyde  (cytosol)
   Genes: OCPOBL_23490
   KEGG R02259, R02577; MetaNetX MNXR107414

9. Lactaldehyde:NAD+ 1-oxidoreductase, EC 1.1.1.21, 1.1.1.139
   NAD + Lactaldehyde ⇌ H+ + NADH + 2-Oxopropanal  (cytosol)
   Genes: OCPOBL_23490
   KEGG R02531, R10715; MetaNetX MNXR95715

10. (R)-Lactaldehyde:NAD+ oxidoreductase, EC 1.1.1.78
   NAD + D-Lactaldehyde ⇌ H+ + NADH + 2-Oxopropanal  (cytosol)
   Genes: OCPOBL_05505 or OCPOBL_23490
   KEGG R02527; MetaNetX MNXR101008

11. Lactaldehyde:NAD+ 1-oxidoreductase, EC 1.1.1.21, 1.1.1.139
   NAD + L-Lactaldehyde ⇌ H+ + NADH + 2-Oxopropanal  (cytosol)
   Genes: OCPOBL_23490

12. Alditol:NAD+ 1-oxidoreductase, EC 1.1.1.21, 1.1.1.139
   NAD + Alditol ⇌ H+ + NADH + Aldose  (cytosol)
   Genes: OCPOBL_23490
   KEGG R02819; MetaNetX MNXR107749

13. Alditol:NADP+ 1-oxidoreductase, EC 1.1.1.21, 1.1.1.139
   NADP + Alditol ⇌ H+ + NADPH + Aldose  (cytosol)
   Genes: OCPOBL_23490
   KEGG R02820; MetaNetX MNXR107750

14. galactitol:NAD+ 1-oxidoreductase, EC 1.1.1.21, 1.1.1.139
   H+ + NADH + Galactose ⇌ NAD + Dulcose  (cytosol)
   Genes: OCPOBL_23490
   KEGG R01093; MetaNetX MNXR106821

15. galactitol:NADP+ 1-oxidoreductase, EC 1.1.1.21, 1.1.1.139
   H+ + NADPH + Galactose ⇌ NADP + Dulcose  (cytosol)
   Genes: OCPOBL_23490
   KEGG R01095; MetaNetX MNXR100003

16. galactitol:NAD+ 1-oxidoreductase, EC 1.1.1.21, 1.1.1.139
   H+ + NADH + beta D-Galactose ⇌ NAD + Dulcose  (cytosol)
   Genes: OCPOBL_23490

17. galactitol:NAD+ 1-oxidoreductase, EC 1.1.1.21, 1.1.1.139
   H+ + NADH + alpha-D-Galactose ⇌ NAD + Dulcose  (cytosol)
   Genes: OCPOBL_23490

18. galactitol:NADP+ 1-oxidoreductase, EC 1.1.1.21, 1.1.1.139
   H+ + NADPH + beta D-Galactose ⇌ NADP + Dulcose  (cytosol)
   Genes: OCPOBL_23490

19. galactitol:NADP+ 1-oxidoreductase, EC 1.1.1.21, 1.1.1.139
   H+ + NADPH + alpha-D-Galactose ⇌ NADP + Dulcose  (cytosol)
   Genes: OCPOBL_23490

20. xylitol:NADP+ oxidoreductase, EC 1.1.1.21, 1.1.1.139
   NADP + Xylitol ⇌ H+ + NADPH + alpha-D-Xylose  (cytosol)
   Genes: OCPOBL_23490

21. xylitol:NADP+ oxidoreductase, EC 1.1.1.21, 1.1.1.139
   NADP + Xylitol ⇌ H+ + NADPH + beta-D-Xylose  (cytosol)
   Genes: OCPOBL_23490

22. L-Arabitol:NAD+ 1-oxidoreductase, EC 1.1.1.21, 1.1.1.139
   NAD + L-Lyxitol ⇌ H+ + NADH + beta-L-Arabinose  (cytosol)
   Genes: OCPOBL_23490

23. L-Arabitol:NADP+ 1-oxidoreductase, EC 1.1.1.21, 1.1.1.139
   NADP + L-Lyxitol ⇌ H+ + NADPH + beta-L-Arabinose  (cytosol)
   Genes: OCPOBL_23490

24. L-Arabitol:NAD+ 1-oxidoreductase, EC 1.1.1.21, 1.1.1.139
   NAD + L-Lyxitol ⇌ H+ + NADH + alpha-L-Arabinose  (cytosol)
   Genes: OCPOBL_23490

25. L-Arabitol:NADP+ 1-oxidoreductase, EC 1.1.1.21, 1.1.1.139
   NADP + L-Lyxitol ⇌ H+ + NADPH + alpha-L-Arabinose  (cytosol)
   Genes: OCPOBL_23490

26. Propane-1,2-diol:NAD+ 1-oxidoreductase, EC 1.1.1.21, 1.1.1.139
   NADP + (2S)-propane-1,2-diol ⇌ H+ + NADPH + L-Lactaldehyde  (cytosol)
   Genes: OCPOBL_23490

27. Propane-1,2-diol:NAD+ 1-oxidoreductase, EC 1.1.1.21, 1.1.1.139
   NADP + (R)-1,2-Propanediol ⇌ H+ + NADPH + D-Lactaldehyde  (cytosol)
   Genes: OCPOBL_23490